miBC2022_Pumilibacter_muris_CLA_AA_M08-draft (thh32/MiMiC2): formaldehyde assimilation II (assimilatory RuMP Cycle)
Organism: an organism or community that the file does not name
34 reactions and 4 genes.

- D-fructose-1-phosphate <-> Glycerone-phosphate + D-Glyceraldehyde in the cytosol. D-Fructose 1-phosphate D-glyceraldehyde-3-phosphate-lyase (EC 4.1.2.13, 4.1.2.7), encoded by NODE_8_length_80376_cov_360.913262_5376_6293. KEGG R02568; MetaNetX MNXR99460.
- D-fructose-1,6-bisphosphate <-> Glycerone-phosphate + Glyceraldehyde3-phosphate in the cytosol. D-fructose-1,6-bisphosphate D-glyceraldehyde-3-phosphate-lyase (glycerone-phosphate-forming) (EC 4.1.2.13, 4.1.2.7), encoded by NODE_8_length_80376_cov_360.913262_5376_6293. KEGG R01068; MetaNetX MNXR99459.
- Sedoheptulose 1,7-bisphosphate <-> Glycerone-phosphate + D-Erythrose4-phosphate in the cytosol. Sedoheptulose 1,7-bisphosphate D-glyceraldehyde-3-phosphate-lyase (EC 4.1.2.13, 4.1.2.7), encoded by NODE_8_length_80376_cov_360.913262_5376_6293. KEGG R01829; MetaNetX MNXR99461.
- 1,6-di-O-phosphonato-beta-D-fructofuranose <-> Glycerone-phosphate + Glyceraldehyde3-phosphate in the cytosol. beta-D-fructose-1,6-bisphosphate D-glyceraldehyde-3-phosphate-lyase (glycerone-phosphate-forming) (EC 4.1.2.13, 4.1.2.7), encoded by NODE_8_length_80376_cov_360.913262_5376_6293.
- D-fructose-6-phosphate + Glyceraldehyde3-phosphate <-> D-Xylulose5-phosphate + D-Erythrose4-phosphate in the cytosol. D-Fructose 6-phosphate:D-glyceraldehyde-3-phosphate glycolaldehyde transferase (EC 2.2.1.1), encoded by NODE_9_length_77316_cov_345.097645_53915_51936. KEGG R01067; MetaNetX MNXR106812.
- D-Ribulose5-phosphate <-> D-Xylulose5-phosphate in the cytosol. D-Ribulose-5-phosphate 3-epimerase (EC 5.1.3.1), no gene assigned. KEGG R01529; MetaNetX MNXR104083.
- Glyceraldehyde3-phosphate + Sedoheptulose7-phosphate <-> ribose-5-phosphate + D-Xylulose5-phosphate in the cytosol. Sedoheptulose-7-phosphate:D-glyceraldehyde-3-phosphate glycolaldehyde transferase (EC 2.2.1.1), encoded by NODE_9_length_77316_cov_345.097645_53915_51936. MetaNetX MNXR107105.
- ribose-5-phosphate <-> D-Ribulose5-phosphate in the cytosol. D-ribose-5-phosphate aldose-ketose-isomerase (EC 5.3.1.6), no gene assigned. MetaNetX MNXR106809.
- alpha-D-Ribose 5-phosphate <-> D-Ribulose5-phosphate in the cytosol. D-ribose-5-phosphate aldose-ketose-isomerase (EC 5.3.1.6), no gene assigned.
- ribose-5-phosphate + Aminofructose 6-phosphate <-> Sedoheptulose7-phosphate + Iminoerythrose 4-phosphate in the cytosol. sedoheptulose-7-phosphate:D-glyceraldehyde-3-phosphate glycolaldehydetransferase (EC 2.2.1.1), encoded by NODE_9_length_77316_cov_345.097645_53915_51936. MetaNetX MNXR110376.
- Glyceraldehyde3-phosphate + Sedoheptulose7-phosphate <-> D-fructose-6-phosphate + D-Erythrose4-phosphate in the cytosol. sedoheptulose-7-phosphate:D-glyceraldehyde-3-phosphate glyceronetransferase (EC 2.2.1.2), no gene assigned. KEGG R08575; MetaNetX MNXR112107.
- ATP + D-fructose-6-phosphate -> H+ + ADP + D-fructose-1,6-bisphosphate in the cytosol. ATP:D-fructose-6-phosphate 1-phosphotransferase (EC 2.7.1.11), encoded by NODE_4_length_220726_cov_371.739609_54558_53500 or NODE_6_length_177743_cov_364.781247_169239_170195. KEGG R00756; MetaNetX MNXR106666.
- CTP + D-fructose-6-phosphate -> H+ + CDP + D-fructose-1,6-bisphosphate in the cytosol. CTP:D-fructose-6-phosphate 1-phosphotransferase (EC 2.7.1.11), encoded by NODE_4_length_220726_cov_371.739609_54558_53500 or NODE_6_length_177743_cov_364.781247_169239_170195. KEGG R00767; MetaNetX MNXR106674.
- UTP + D-fructose-6-phosphate -> H+ + UDP + D-fructose-1,6-bisphosphate in the cytosol. UTP:D-fructose-6-phosphate 1-phosphotransferase (EC 2.7.1.11), encoded by NODE_4_length_220726_cov_371.739609_54558_53500 or NODE_6_length_177743_cov_364.781247_169239_170195. KEGG R00769; MetaNetX MNXR106676.
- ITP + D-fructose-6-phosphate -> H+ + IDP + D-fructose-1,6-bisphosphate in the cytosol. ITP:D-fructose-6-phosphate 1-phosphotransferase (EC 2.7.1.11), encoded by NODE_4_length_220726_cov_371.739609_54558_53500 or NODE_6_length_177743_cov_364.781247_169239_170195. KEGG R00770; MetaNetX MNXR106677.
- Glyceraldehyde3-phosphate + 6-O-phosphonato-beta-D-fructofuranose <-> D-Xylulose5-phosphate + D-Erythrose4-phosphate in the cytosol. beta-D-Fructose 6-phosphate:D-glyceraldehyde-3-phosphate glycolaldehyde transferase (EC 2.2.1.1), encoded by NODE_9_length_77316_cov_345.097645_53915_51936.
- TPP + D-Xylulose5-phosphate <-> Glyceraldehyde3-phosphate + 2-(1,2-Dihydroxyethyl)-TPP in the cytosol. D-xylulose-5-phosphate:thiamin diphosphate glycolaldehydetransferase (EC 2.2.1.1), encoded by NODE_9_length_77316_cov_345.097645_53915_51936. KEGG R06861; MetaNetX MNXR110598.
- Glyceraldehyde3-phosphate + Sedoheptulose7-phosphate <-> D-Xylulose5-phosphate + alpha-D-Ribose 5-phosphate in the cytosol. Sedoheptulose-7-phosphate:D-glyceraldehyde-3-phosphate glycolaldehyde transferase (EC 2.2.1.1), encoded by NODE_9_length_77316_cov_345.097645_53915_51936.
- Aminofructose 6-phosphate + alpha-D-Ribose 5-phosphate <-> Sedoheptulose7-phosphate + Iminoerythrose 4-phosphate in the cytosol. sedoheptulose-7-phosphate:D-glyceraldehyde-3-phosphate glycolaldehydetransferase (EC 2.2.1.1), encoded by NODE_9_length_77316_cov_345.097645_53915_51936.
- ATP + Sedoheptulose7-phosphate -> H+ + ADP + Sedoheptulose 1,7-bisphosphate in the cytosol. ATP:Sedoheptulose 7-phosphate 1-phosphotransferase (EC 2.7.1.11), encoded by NODE_4_length_220726_cov_371.739609_54558_53500 or NODE_6_length_177743_cov_364.781247_169239_170195. KEGG R01843; MetaNetX MNXR102510.
- CTP + Sedoheptulose7-phosphate -> H+ + CDP + Sedoheptulose 1,7-bisphosphate in the cytosol. CTP:Sedoheptulose 7-phosphate 1-phosphotransferase (EC 2.7.1.11), encoded by NODE_4_length_220726_cov_371.739609_54558_53500 or NODE_6_length_177743_cov_364.781247_169239_170195.
- UTP + Sedoheptulose7-phosphate -> H+ + UDP + Sedoheptulose 1,7-bisphosphate in the cytosol. UTP:Sedoheptulose 7-phosphate 1-phosphotransferase (EC 2.7.1.11), encoded by NODE_4_length_220726_cov_371.739609_54558_53500 or NODE_6_length_177743_cov_364.781247_169239_170195.
- ITP + Sedoheptulose7-phosphate -> H+ + IDP + Sedoheptulose 1,7-bisphosphate in the cytosol. ITP:Sedoheptulose 7-phosphate 1-phosphotransferase (EC 2.7.1.11), encoded by NODE_4_length_220726_cov_371.739609_54558_53500 or NODE_6_length_177743_cov_364.781247_169239_170195.
- TPP + Sedoheptulose7-phosphate <-> ribose-5-phosphate + 2-(1,2-Dihydroxyethyl)-TPP in the cytosol. D-Sedoheptulose-7-phosphate:thiamin diphosphate glycolaldehydetransferase (EC 2.2.1.1), encoded by NODE_9_length_77316_cov_345.097645_53915_51936. MetaNetX MNXR110600.
- TPP + Sedoheptulose7-phosphate <-> 2-(1,2-Dihydroxyethyl)-TPP + alpha-D-Ribose 5-phosphate in the cytosol. D-Sedoheptulose-7-phosphate:thiamin diphosphate glycolaldehydetransferase (EC 2.2.1.1), encoded by NODE_9_length_77316_cov_345.097645_53915_51936.
- ATP + D-Tagatose 6-phosphate -> H+ + ADP + D-Tagatose 1,6-biphosphate in the cytosol. ATP:D-tagatose-6-phosphate 1-phosphotransferase (EC 2.7.1.11), encoded by NODE_4_length_220726_cov_371.739609_54558_53500 or NODE_6_length_177743_cov_364.781247_169239_170195. KEGG R03236; MetaNetX MNXR102509.
- CTP + D-Tagatose 6-phosphate -> H+ + CDP + D-Tagatose 1,6-biphosphate in the cytosol. CTP:D-Tagatose 6-phosphate 1-phosphotransferase (EC 2.7.1.11), encoded by NODE_4_length_220726_cov_371.739609_54558_53500 or NODE_6_length_177743_cov_364.781247_169239_170195. KEGG R03237; MetaNetX MNXR108039.
- UTP + D-Tagatose 6-phosphate -> H+ + UDP + D-Tagatose 1,6-biphosphate in the cytosol. UTP:D-Tagatose 6-phosphate 1-phosphotransferase (EC 2.7.1.11), encoded by NODE_4_length_220726_cov_371.739609_54558_53500 or NODE_6_length_177743_cov_364.781247_169239_170195. KEGG R03238; MetaNetX MNXR108040.
- ITP + D-Tagatose 6-phosphate -> H+ + IDP + D-Tagatose 1,6-biphosphate in the cytosol. ITP:D-Tagatose 6-phosphate 1-phosphotransferase (EC 2.7.1.11), encoded by NODE_4_length_220726_cov_371.739609_54558_53500 or NODE_6_length_177743_cov_364.781247_169239_170195. KEGG R03239; MetaNetX MNXR108041.
- CTP + 6-O-phosphonato-beta-D-fructofuranose -> H+ + CDP + 1,6-di-O-phosphonato-beta-D-fructofuranose in the cytosol. CTP:D-fructose-6-phosphate 1-phosphotransferase (EC 2.7.1.11), encoded by NODE_4_length_220726_cov_371.739609_54558_53500 or NODE_6_length_177743_cov_364.781247_169239_170195.
- UTP + 6-O-phosphonato-beta-D-fructofuranose -> H+ + UDP + 1,6-di-O-phosphonato-beta-D-fructofuranose in the cytosol. UTP:D-fructose-6-phosphate 1-phosphotransferase (EC 2.7.1.11), encoded by NODE_4_length_220726_cov_371.739609_54558_53500 or NODE_6_length_177743_cov_364.781247_169239_170195.
- ITP + 6-O-phosphonato-beta-D-fructofuranose -> H+ + IDP + 1,6-di-O-phosphonato-beta-D-fructofuranose in the cytosol. ITP:D-fructose-6-phosphate 1-phosphotransferase (EC 2.7.1.11), encoded by NODE_4_length_220726_cov_371.739609_54558_53500 or NODE_6_length_177743_cov_364.781247_169239_170195.
- ATP + 6-O-phosphonato-beta-D-fructofuranose -> H+ + ADP + 1,6-di-O-phosphonato-beta-D-fructofuranose in the cytosol. ATP:D-fructose-6-phosphate 1-phosphotransferase (EC 2.7.1.11), encoded by NODE_4_length_220726_cov_371.739609_54558_53500 or NODE_6_length_177743_cov_364.781247_169239_170195.
- L-ribulose-5-phosphate <-> L-Xylulose 5-phosphate in the cytosol. Ribulose Phosphate 3 Epimerase (EC 5.1.3.1), no gene assigned.